Membrane Lipid Metabolism in Lactococcus cremoris subsp. cremoris MG1363
Subsystem of iNF517 (Lactobacillus_reuteri_MM41A_GEM), a genome-scale metabolic model of Lactococcus cremoris subsp. cremoris MG1363. It holds 3 reactions and 8 genes.
The model file names no subsystems; reactions are grouped by the subsystem or pathway that their identifiers have in BiGG, VMH, KEGG or MetaCyc, so a group may be only a fragment of its pathway.

reaction | equation | compartment | EC | gene rule | PMID
ACACT1r: Acetyl-CoA C-acetyltransferase | 2 Acetyl-CoA ⇌ Acetoacetyl-CoA + Coenzyme A | cytosol | 2.3.1.9 | LLMG_RS04745 | -
ACCOAC: Acetyl-CoA carboxylase | Acetyl-CoA + ATP + Bicarbonate → ADP + H+ + Malonyl CoA + Phosphate | cytosol | 6.4.1.2 | LLMG_RS08925 and LLMG_RS08940 and LLMG_RS08920 and LLMG_RS08930 and (LLMG_RS09820 or LLMG_RS10805) | -
ACOATA: Acetyl-CoA ACP transacylase | Acyl carrier protein + Acetyl-CoA ⇌ Acetyl-ACP + Coenzyme A | cytosol | 2.3.1.-, 2.3.1.179, 2.3.1.180, 2.3.1.38, 2.3.1.41, 2.3.1.85, 2.3.1.86 | LLMG_RS08965 | -

Genes: LLMG_RS04745, LLMG_RS08925, LLMG_RS08940, LLMG_RS08920, LLMG_RS08930, LLMG_RS09820, LLMG_RS10805, LLMG_RS08965